AGORA2 Salmonella enterica subsp enterica serovar Saintpaul str SARA23: Lipopolysaccharide biosynthesis
Organism: Salmonella enterica subsp enterica serovar Saintpaul str SARA23
30 reactions and 33 genes.

- D-Arabinose 5-phosphate + H2O + Phosphoenolpyruvate ⇌ 3-Deoxy-D-manno-octulosonate 8-phosphate + phosphate in the cytosol. 3-deoxy-D-manno-octulosonic-acid 8-phosphate synthease, reversible (EC 2.5.1.55), encoded by SESPA_RS17145.
- H2O + 3-Deoxy-D-manno-octulosonate 8-phosphate → 3-Deoxy-D-manno-2-octulosonate + phosphate in the cytosol. 3-deoxy-manno-octulosonate-8-phosphatase (EC 3.1.3.45), encoded by SESPA_RS23960.
- CTP + 3-Deoxy-D-manno-2-octulosonate → CMP-3-deoxy-D-manno-octulosonate + Diphosphate in the cytosol. 3-deoxy-manno-octulosonate cytidylyltransferase (EC 2.7.7.38), encoded by (SESPA_RS13475 or WP_000011576.1) or (WP_000922422.1 or SESPA_RS10045).
- CMP-3-deoxy-D-manno-octulosonate + KDO-lipid IV(A) ⇌ CMP + H+ + KDO(2)-lipid IV(A) in the cytosol. 3-deoxy-D-manno-octulosonic acid transferase (EC 2.4.99.13), no gene assigned.
- Dodecanoyl-ACP (n-C12:0ACP) + KDO(2)-lipid IV(A) → acyl carrier protein + KDO(2)-lipid IV(A) with laurate in the cytosol. Endotoxin Synthesis (lauroyl transferase) (EC 2.3.1.-), encoded by SESPA_RS17675 or SESPA_RS06150 or SESPA_RS14025 or WP_000163973.1.
- KDO(2)-lipid IV(A) with laurate + Myristoyl-ACP (n-C14:0ACP) → acyl carrier protein + KDO(2)-lipid (A) in the cytosol. Endotoxin Synthesis (myristoyl transferase) (EC 2.3.1.-), encoded by WP_000448401.1.
- ADP-L-glycero-D-manno-heptose + KDO(2)-lipid (A) → ADP + H+ + heptosyl-kdo2-lipidA in the cytosol. heptosyltransferase I (LPS core synthesis) (EC 2.4.1.-), encoded by SESPA_RS25865.
- ADP-L-glycero-D-manno-heptose + heptosyl-kdo2-lipidA → ADP + H+ + heptosyl-heptosyl-kdo2-lipidA in the cytosol. heptosyltransferase II (LPS core synthesis) (EC 2.4.1.-), encoded by SESPA_RS25860.
- ATP + heptosyl-heptosyl-kdo2-lipidA → ADP + H+ + phospho-heptosyl-heptosyl-kdo2-lipidA in the cytosol. LPS heptose kinase I (LPS core synthesis) (EC 2.7.1.166), encoded by SESPA_RS25905.
- ADP-L-glycero-D-manno-heptose + phospho-heptosyl-heptosyl-kdo2-lipidA → ADP + H+ + heptosyl-phospho-heptosyl-heptosyl-kdo2-lipidA in the cytosol. heptosyltransferase III (LPS core synthesis) (EC 2.4.1.-), encoded by SESPA_RS25915.
- ATP + heptosyl-phospho-heptosyl-heptosyl-kdo2-lipidA → ADP + H+ + phospho-heptosyl-phospho-heptosyl-heptosyl-kdo2-lipidA in the cytosol. LPS heptose kinase II (LPS core synthesis) (EC 2.7.1.167), encoded by SESPA_RS25885.
- CMP-3-deoxy-D-manno-octulosonate + phospho-heptosyl-phospho-heptosyl-heptosyl-kdo2-lipidA → CMP + H+ + kdo-phospho-heptosyl-phospho-heptosyl-heptosyl-kdo2-lipidA in the cytosol. 3-deoxy-D-manno-octulosonic acid transferase III (LPS core biosynthesis) (EC 2.4.99.12), encoded by SESPA_RS25880.
- dTDP-L-rhamnose + kdo-phospho-heptosyl-phospho-heptosyl-heptosyl-kdo2-lipidA → dTDP + H+ + inner core oligosaccharide lipid A (E coli) in the cytosol. rhamnosyltransferase I (LPS core biosynthesis) (EC 2.4.1.-), no gene assigned.
- inner core oligosaccharide lipid A (E coli) + UDPglucose → glucosyl-inner core oligosaccharide lipid A + H+ + UDP in the cytosol. glucosyltransferase I (LPS core synthesis) (EC 2.4.1.-), encoded by SESPA_RS25910.
- glucosyl-inner core oligosaccharide lipid A + UDPglucose → galactosyl-glucosyl-inner core oligosaccharide lipid A + H+ + UDP in the cytosol. galactosyltransferase I (LPS core synthesis) (EC 2.4.1.-), encoded by SESPA_RS25900.
- galactosyl-glucosyl-inner core oligosaccharide lipid A + UDPglucose → glucosyl-galactosyl-glucosyl-inner core oligosaccharide lipid A + H+ + UDP in the cytosol. glucosyltransferase II (LPS core synthesis) (EC 2.4.1.-), no gene assigned.
- glucosyl-galactosyl-glucosyl-inner core oligosaccharide lipid A + UDPglucose → glucosyl-glucosyl-galactosyl-glucosyl-inner core oligosaccharide lipid A + H+ + UDP in the cytosol. glucosyltransferase III (LPS core synthesis) (EC 2.4.1.-), no gene assigned.
- ADP-L-glycero-D-manno-heptose + glucosyl-glucosyl-galactosyl-glucosyl-inner core oligosaccharide lipid A → ADP + core oligosaccharide lipid A + H+ in the cytosol. heptosyltransferase IV (LPS core synthesis) (EC 2.4.1.56), encoded by SESPA_RS25875.
- CMP-3-deoxy-D-manno-octulosonate + 2,3,23-Tetrakis(beta-hydroxymyristoyl)-D-glucosaminyl-1,6-beta-D-glucosamine 1,4-bisphosphate → CMP + H+ + KDO-lipid IV(A) in the cytosol. 3-deoxy-D-manno-octulosonic acid transferase (EC 2.4.99.12), no gene assigned.
- Sedoheptulose 7-phosphate ⇌ D-Glycero-D-manno-heptose 7-phosphate in the cytosol. sedoheptulose 7-phosphate isomerase (reversible) (EC 5.3.1.-), no gene assigned.
- ATP + D-Glycero-D-manno-heptose 7-phosphate → ADP + D-Glycero-D-manno-heptose 1,7-bisphosphate + H+ in the cytosol. D-glycero-D-manno-heptose 7-phosphate kinase (EC 2.7.1.167, 2.7.7.70), no gene assigned.
- D-Glycero-D-manno-heptose 1,7-bisphosphate + H2O → D-Glycero-D-manno-heptose 1-phosphate + phosphate in the cytosol. D-glycero-D-manno-heptose 1,7-bisphosphate phosphatase (EC 3.1.3.82, 3.1.3.83), encoded by SESPA_RS10165 or WP_000830106.1.
- ATP + D-Glycero-D-manno-heptose 1-phosphate + H+ → ADP-D-glycero-D-manno-heptose + Diphosphate in the cytosol. D-glycero-D-manno-hepose 1-phosphate adenyltransferase (EC 2.7.1.167, 2.7.7.70), no gene assigned.
- ADP-D-glycero-D-manno-heptose → ADP-L-glycero-D-manno-heptose in the cytosol. ADP-D-glycero-D-manno-heptose epimerase (EC 5.1.3.20), encoded by SESPA_RS25855 or WP_000525751.1.
- dTDP-4-dehydro-6-deoxy-L-mannose(2-) + H+ + NADPH ⇌ dTDP-L-rhamnose + NADP+ in the cytosol. dTDP-4-dehydrorhamnose reductase, reversible (EC 1.1.1.133), encoded by SESPA_RS18670 or SESPA_RS18670.
- H2O + UDP-3-O-(3-hydroxytetradecanoyl)-N-acetylglucosamine → Acetate + UDP-3-O-(3-hydroxytetradecanoyl)-D-glucosamine in the cytosol. UDP-3-O-acetylglucosamine deacetylase (EC 3.5.1.108), encoded by WP_000595487.1 or SESPA_RS09605.
- (R)-3-Hydroxytetradecanoyl-[acyl-carrier protein] + UDP-3-O-(3-hydroxytetradecanoyl)-D-glucosamine → acyl carrier protein + H+ + UDP-2,3-bis(3-hydroxytetradecanoyl)glucosamine in the cytosol. UDP-3-O-(3-hydroxymyristoyl)glucosamine acyltransferase (EC 2.3.1.191), encoded by SESPA_RS10065.
- 2,3-Bis(3-hydroxytetradecanoyl)-beta-D-glucosaminyl 1-phosphate + UDP-2,3-bis(3-hydroxytetradecanoyl)glucosamine → H+ + Lipid A Disaccharide + UDP in the cytosol. Lipid A disaccaride synthase (EC 2.4.1.182), encoded by SESPA_RS10080 or WP_000741212.1.
- ATP + Lipid A Disaccharide → ADP + H+ + 2,3,23-Tetrakis(beta-hydroxymyristoyl)-D-glucosaminyl-1,6-beta-D-glucosamine 1,4-bisphosphate in the cytosol. Tetraacyldisaccharide 4kinase (EC 2.7.1.130), encoded by WP_000561681.1 or SESPA_RS13460.
- H2O + UDP-2,3-bis(3-hydroxytetradecanoyl)glucosamine → 2 H+ + 2,3-Bis(3-hydroxytetradecanoyl)-beta-D-glucosaminyl 1-phosphate + UMP in the cytosol. UDP-sugar hydrolase (EC 3.6.1.45), encoded by SESPA_RS11495.

Genes: SESPA_RS25855, WP_000525751.1, SESPA_RS17675, SESPA_RS06150, SESPA_RS14025, WP_000163973.1, WP_000448401.1, SESPA_RS25900, SESPA_RS25910, SESPA_RS10165, WP_000830106.1, SESPA_RS25905, SESPA_RS25885, SESPA_RS25865, SESPA_RS25860, SESPA_RS25915, SESPA_RS25875, SESPA_RS13475, WP_000011576.1, WP_000922422.1, SESPA_RS10045, SESPA_RS23960, SESPA_RS17145, SESPA_RS10080, WP_000741212.1, SESPA_RS25880, SESPA_RS18670, WP_000561681.1, SESPA_RS13460, SESPA_RS10065, WP_000595487.1, SESPA_RS09605, SESPA_RS11495